Path2Models BMID000000142225: Alanine, aspartate and glutamate metabolism
Organism: Listeria monocytogenes serotype 4b str. LL195
27 reactions and 25 genes.
The model assigns no subsystems; reactions are grouped by the KEGG pathway of their KEGG reaction, so a group may be only a fragment of its pathway. Arrows are two-way because the pipeline did not curate directions.

1. 5-phosphoribosylamine:diphosphate phospho-alpha-D-ribosyltransferase (glutamate-amidating) (MNXR55597_i), EC 2.4.2.14
   H2O + L-glutamine zwitterion + 5-phosphoribosyl diphosphate ⇌ diphosphate(3-) + 5-phosphonato-D-ribosylaminium(1-) + L-glutamate  (intracellular)
   Genes: BN389_17950

2. hydrogen-carbonate:L-glutamine amido-ligase (ADP-forming, carbamate-phosphorylating) (MNXR33037_i), EC 6.3.5.5
   H2O + 2 ATP + L-glutamine zwitterion + bicarbonate ⇌ 2 H(+) + carbamoyl phosphate(2-) + 2 ADP + L-glutamate + phosphate  (intracellular)
   Genes: BN389_18600 or BN389_18610

3. carbamoyl-phosphate:L-aspartate carbamoyltransferase (MNXR856_i), EC 2.1.3.2
   H(+) + N-carbamoyl-L-aspartate(2-) + phosphate ⇌ carbamoyl phosphate(2-) + L-aspartate(1-)  (intracellular)
   Genes: BN389_18630

4. IMP:L-aspartate ligase (GDP-forming) (MNXR54990_i), EC 6.3.4.4
   H(+) + IMP(2-) + L-aspartate(1-) + GTP ⇌ 2 H(+) + GDP(2-) + N(6)-(1,2-dicarboxylatoethyl)-AMP(4-) + phosphate  (intracellular)
   Genes: BN389_00660

5. N6-(1,2-dicarboxyethyl)AMP AMP-lyase (fumarate-forming) (MNXR514_i), EC 4.3.2.2
   AMP + fumarate(2-) ⇌ N(6)-(1,2-dicarboxylatoethyl)-AMP(4-)  (intracellular)
   Genes: BN389_18000

6. L-aspartate:L-glutamine amido-ligase (AMP-forming) (MNXR33036_i), EC 6.3.5.4
   H2O + ATP + L-glutamine zwitterion + L-aspartate(1-) ⇌ H(+) + diphosphate(3-) + AMP + L-asparagine zwitterion + L-glutamate  (intracellular)
   Genes: BN389_16910 or BN389_19650 or BN389_17600 or BN389_17610

7. L-Asparagine amidohydrolase (MNXR842_i), EC 3.5.1.1, 3.5.1.38, 3.5.5.4
   NH4(+) + L-aspartate(1-) ⇌ L-asparagine zwitterion + H2O  (intracellular)
   Genes: BN389_19650 or BN389_16910

8. L-aspartate:ammonia ligase (AMP-forming) (MNXR844_i), EC 6.3.1.1, 6.3.5.4
   H(+) + diphosphate(3-) + AMP + L-asparagine zwitterion ⇌ NH4(+) + ATP + L-aspartate(1-)  (intracellular)
   Genes: BN389_16910 or BN389_19650

9. L-Aspartic acid:oxygen oxidoreductase (deaminating) (MNXR863_i), EC 1.4.3.15, 1.4.3.16, 1.4.3.2
   H2O + dioxygen + L-aspartate(1-) ⇌ NH4(+) + hydrogen peroxide + oxaloacetate  (intracellular)
   Genes: BN389_20430

10. L-Alanine:NAD+ oxidoreductase (deaminating) (MNXR621_i), EC 1.4.1.1
   H2O + L-alanine zwitterion + NAD(+) ⇌ H(+) + NADH(2-) + NH4(+) + pyruvate  (intracellular)
   Genes: BN389_16040

11. Succinate-semialdehyde:NAD+ oxidoreductase (MNXR4909_i), EC 1.2.1.16, 1.2.1.24
   2 H(+) + NADH(2-) + succinate(2-) ⇌ 4-oxobutanoate + H2O + NAD(+)  (intracellular)
   Genes: BN389_09440

12. L-glutamate:NAD+ oxidoreductase (transaminating) (MNXR31608_i), EC 1.4.1.14
   H(+) + NADH(2-) + 2-oxoglutarate + L-glutamine zwitterion ⇌ NAD(+) + 2 L-glutamate  (intracellular)
   Genes: BN389_17600 or BN389_17610 or BN389_05970 or BN389_19220 or BN389_16910

13. L-Aspartate:2-oxoglutarate aminotransferase (MNXR32641_i), EC 2.6.1.1
   oxaloacetate + L-glutamate ⇌ 2-oxoglutarate + L-aspartate(1-)  (intracellular)
   Genes: BN389_19220

14. L-Glutamate:NADP+ oxidoreductase (transaminating) (MNXR31609_i), EC 1.4.1.13
   H(+) + 2-oxoglutarate + L-glutamine zwitterion + NADPH ⇌ NADP(+) + 2 L-glutamate  (intracellular)
   Genes: BN389_17600 or BN389_17610 or BN389_05970 or BN389_19220 or BN389_16910

15. L-Glutamate:NADP+ oxidoreductase (deaminating) (MNXR33333_i), EC 1.4.1.13, 1.4.1.2, 1.4.1.3, 1.4.1.4
   H2O + NADP(+) + L-glutamate ⇌ H(+) + NH4(+) + 2-oxoglutarate + NADPH  (intracellular)
   Genes: BN389_05970 or BN389_17600 or BN389_17610 or BN389_19220

16. L-glutamate:NAD+ oxidoreductase (deaminating) (MNXR32818_i), EC 1.4.1.2, 1.4.1.3, 1.4.1.4
   H2O + NAD(+) + L-glutamate ⇌ H(+) + NADH(2-) + NH4(+) + 2-oxoglutarate  (intracellular)
   Genes: BN389_05970 or BN389_17600 or BN389_17610 or BN389_19220

17. L-Alanine:2-oxoglutarate aminotransferase (MNXR32635_i), EC 2.6.1.2
   pyruvate + L-glutamate ⇌ 2-oxoglutarate + L-alanine zwitterion  (intracellular)
   Genes: BN389_16040

18. L-Alanine:glyoxylate aminotransferase (MNXR574_i), EC 2.6.1.44
   pyruvate + glycine ⇌ L-alanine zwitterion + glyoxylate  (intracellular)
   Genes: BN389_16040

19. L-alanine:oxaloacetate aminotransferase (MNXR14595_i), EC 2.6.1.12
   pyruvate + L-aspartate(1-) ⇌ L-alanine zwitterion + oxaloacetate  (intracellular)
   Genes: BN389_16040

20. L-Glutamate:ammonia ligase (ADP-forming) (MNXR32767_i), EC 6.3.1.2
   H(+) + L-glutamine zwitterion + ADP + phosphate ⇌ NH4(+) + ATP + L-glutamate  (intracellular)
   Genes: BN389_13230

21. L-glutamate 1-carboxy-lyase (4-aminobutanoate-forming) (MNXR31600_i), EC 4.1.1.15, 4.1.1.19
   H(+) + L-glutamate ⇌ CO(2) + 4-aminobutanoate  (intracellular)
   Genes: BN389_23290 or BN389_23960

22. Carbon-dioxide:ammonia ligase (ADP-forming,carbamate-phosphorylating) (MNXR6370_i), EC 6.3.4.16
   3 H(+) + carbamoyl phosphate(2-) + 2 ADP + phosphate ⇌ CO(2) + NH4(+) + H2O + 2 ATP  (intracellular)
   Genes: BN389_00490

23. L-Glutamine amidohydrolase (MNXR32746_i), EC 1.4.1.13, 1.4.7.1, 3.5.1.2, 3.5.1.38, 4.3.3.6, 6.3.5.4, 6.3.5.5
   H2O + L-glutamine zwitterion ⇌ NH4(+) + L-glutamate  (intracellular)
   Genes: BN389_13230

24. L-glutamine:D-fructose-6-phosphate isomerase (deaminating) (MNXR37162_i), EC 2.6.1.16
   L-glutamine zwitterion + beta-D-fructofuranose 6-phosphate(2-) ⇌ 2-ammonio-2-deoxy-D-glucopyranose 6-phosphate(1-) + L-glutamate  (intracellular)
   Genes: BN389_07720 or BN389_09860 or BN389_23240 or BN389_27140

25. Succinate-semialdehyde:NADP+ oxidoreductase (MNXR4910_i), EC 1.2.1.16, 1.2.1.79
   2 H(+) + succinate(2-) + NADPH ⇌ 4-oxobutanoate + H2O + NADP(+)  (intracellular)
   Genes: BN389_09440

26. L-Citrulline:L-aspartate ligase (AMP-forming) (MNXR783_i), EC 6.3.4.5
   H(+) + diphosphate(3-) + AMP + (N(omega)-L-arginino)succinate(1-) ⇌ L-citrulline zwitterion + ATP + L-aspartate(1-)  (intracellular)
   Genes: BN389_21190

27. 2-(Nomega-L-arginino)succinate arginine-lyase (fumarate-forming) (MNXR782_i), EC 4.3.2.1
   L-argininium(1+) + fumarate(2-) ⇌ (N(omega)-L-arginino)succinate(1-)  (intracellular)
   Genes: BN389_21200